EMBL GEMs Tannerella forsythia 92A2: Transport, Inner Membrane
Organism: Tannerella forsythia 92A2
108 reactions and 18 genes.
The model file names no subsystems; reactions are grouped by the subsystem or pathway that their identifiers have in BiGG, VMH, KEGG or MetaCyc, so a group may be only a fragment of its pathway.

reaction | equation | compartment | EC | gene rule | PMID
12DGR140tipp: 1,2 diacylglycerol transport via flipping (periplasm to cytoplasm, n-C14:0) | 1,2-Diacyl-sn-glycerol (ditetradecanoyl, n-C14:0) [periplasm] -> 1,2-Diacyl-sn-glycerol (ditetradecanoyl, n-C14:0) [cytosol] | several | - | - | -
12DGR161tipp: 1,2 diacylglycerol transport via flipping (periplasm to cytoplasm, n-C16:1) | 1,2-Diacyl-sn-glycerol (dihexadec-9-enoyl, n-C16:1) [periplasm] -> 1,2-Diacyl-sn-glycerol (dihexadec-9-enoyl, n-C16:1) [cytosol] | several | - | - | -
2AGPA120tipp: 2-Acyl-sn-glycero-3-phosphatidate (n-C12:0) transporter via facilitated diffusion (periplasm) | 2-dodecanoyl-sn-glycerol 3-phosphate [periplasm] -> 2-dodecanoyl-sn-glycerol 3-phosphate [cytosol] | several | - | - | -
2AGPA141tipp: 2-Acyl-sn-glycero-3-phosphatidate (n-C14:1) transporter via facilitated diffusion (periplasm) | 2-tetradec-7-enoyl-sn-glycerol 3-phosphate [periplasm] -> 2-tetradec-7-enoyl-sn-glycerol 3-phosphate [cytosol] | several | - | - | -
2AGPA160tipp: 2-Acyl-sn-glycero-3-phosphatidate (n-C16:0) transporter via facilitated diffusion (periplasm) | 2-hexadecanoyl-sn-glycerol 3-phosphate [periplasm] -> 2-hexadecanoyl-sn-glycerol 3-phosphate [cytosol] | several | - | - | -
2AGPA180tipp: 2-Acyl-sn-glycero-3-phosphatidate (n-C18:0) transporter via facilitated diffusion (periplasm) | 2-octadecanoyl-sn-glycerol 3-phosphate [periplasm] -> 2-octadecanoyl-sn-glycerol 3-phosphate [cytosol] | several | - | - | -
2AGPA181tipp: 2-Acyl-sn-glycero-3-phosphatidate (n-C18:1) transporter via facilitated diffusion (periplasm) | 2-octadec-11-enoyl-sn-glycerol 3-phosphate [periplasm] -> 2-octadec-11-enoyl-sn-glycerol 3-phosphate [cytosol] | several | - | - | -
2AGPE120tipp: 2-Acyl-sn-glycero-3-phosphoethanolamine (n-C12:0) transporter via facilitated diffusion (periplasm) | 2-Acyl-sn-glycero-3-phosphoethanolamine (n-C12:0) [periplasm] -> 2-Acyl-sn-glycero-3-phosphoethanolamine (n-C12:0) [cytosol] | several | - | - | -
2AGPE140tipp: 2-Acyl-sn-glycero-3-phosphoethanolamine (n-C14:0) transporter via facilitated diffusion (periplasm) | 2-Acyl-sn-glycero-3-phosphoethanolamine (n-C14:0) [periplasm] -> 2-Acyl-sn-glycero-3-phosphoethanolamine (n-C14:0) [cytosol] | several | - | - | -
2AGPE141tipp: 2-Acyl-sn-glycero-3-phosphoethanolamine (n-C14:1) transporter via facilitated diffusion (periplasm) | 2-Acyl-sn-glycero-3-phosphoethanolamine (n-C14:1) [periplasm] -> 2-Acyl-sn-glycero-3-phosphoethanolamine (n-C14:1) [cytosol] | several | - | - | -
2AGPE160tipp: 2-Acyl-sn-glycero-3-phosphoethanolamine (n-C16:0) transporter via facilitated diffusion (periplasm) | 2-Acyl-sn-glycero-3-phosphoethanolamine (n-C16:0) [periplasm] -> 2-Acyl-sn-glycero-3-phosphoethanolamine (n-C16:0) [cytosol] | several | - | - | -
2AGPE161tipp: 2-Acyl-sn-glycero-3-phosphoethanolamine (n-C16:1) transporter via facilitated diffusion (periplasm) | 2-Acyl-sn-glycero-3-phosphoethanolamine (n-C16:1) [periplasm] -> 2-Acyl-sn-glycero-3-phosphoethanolamine (n-C16:1) [cytosol] | several | - | - | -
2AGPE180tipp: 2-Acyl-sn-glycero-3-phosphoethanolamine (n-C18:0) transporter via facilitated diffusion (periplasm) | 2-Acyl-sn-glycero-3-phosphoethanolamine (n-C18:0) [periplasm] -> 2-Acyl-sn-glycero-3-phosphoethanolamine (n-C18:0) [cytosol] | several | - | - | -
2AGPE181tipp: 2-Acyl-sn-glycero-3-phosphoethanolamine (n-C18:1) transporter via facilitated diffusion (periplasm) | 2-Acyl-sn-glycero-3-phosphoethanolamine (n-C18:1) [periplasm] -> 2-Acyl-sn-glycero-3-phosphoethanolamine (n-C18:1) [cytosol] | several | - | - | -
2AGPG120tipp: 2-Acyl-sn-glycero-3-phosphoglycerol (n-C12:0) transporter via facilitated diffusion (periplasm) | 2-Acyl-sn-glycero-3-phosphoglycerol (n-C12:0) [periplasm] -> 2-Acyl-sn-glycero-3-phosphoglycerol (n-C12:0) [cytosol] | several | - | - | -
2AGPG140tipp: 2-Acyl-sn-glycero-3-phosphoglycerol (n-C14:0) transporter via facilitated diffusion (periplasm) | 2-Acyl-sn-glycero-3-phosphoglycerol (n-C14:0) [periplasm] -> 2-Acyl-sn-glycero-3-phosphoglycerol (n-C14:0) [cytosol] | several | - | - | -
2AGPG141tipp: 2-Acyl-sn-glycero-3-phosphoglycerol (n-C14:1) transporter via facilitated diffusion (periplasm) | 2-Acyl-sn-glycero-3-phosphoglycerol (n-C14:1) [periplasm] -> 2-Acyl-sn-glycero-3-phosphoglycerol (n-C14:1) [cytosol] | several | - | - | -
2AGPG160tipp: 2-Acyl-sn-glycero-3-phosphoglycerol (n-C16:0) transporter via facilitated diffusion (periplasm) | 2-Acyl-sn-glycero-3-phosphoglycerol (n-C16:0) [periplasm] -> 2-Acyl-sn-glycero-3-phosphoglycerol (n-C16:0) [cytosol] | several | - | - | -
2AGPG161tipp: 2-Acyl-sn-glycero-3-phosphoglycerol (n-C16:1) transporter via facilitated diffusion (periplasm) | 2-Acyl-sn-glycero-3-phosphoglycerol (n-C16:1) [periplasm] -> 2-Acyl-sn-glycero-3-phosphoglycerol (n-C16:1) [cytosol] | several | - | - | -
2AGPG180tipp: 2-Acyl-sn-glycero-3-phosphoglycerol (n-C18:0) transporter via facilitated diffusion (periplasm) | 2-Acyl-sn-glycero-3-phosphoglycerol (n-C18:0) [periplasm] -> 2-Acyl-sn-glycero-3-phosphoglycerol (n-C18:0) [cytosol] | several | - | - | -
2AGPG181tipp: 2-Acyl-sn-glycero-3-phosphoglycerol (n-C18:1) transporter via facilitated diffusion (periplasm) | 2-Acyl-sn-glycero-3-phosphoglycerol (n-C18:1) [periplasm] -> 2-Acyl-sn-glycero-3-phosphoglycerol (n-C18:1) [cytosol] | several | - | - | -
2DHGLCNkt_tpp: 2DHGLCNkt tpp | H+ [periplasm] + 2-Dehydro-D-gluconate [periplasm] -> H+ [cytosol] + 2-Dehydro-D-gluconate [cytosol] | several | - | - | -
4HOXPACt2pp: 4 hydroxyphenylacetate transport in via proton symport periplasm | H+ [periplasm] + 4-Hydroxyphenylacetate [periplasm] -> H+ [cytosol] + 4-Hydroxyphenylacetate [cytosol] | several | - | BFO_RS09590 | -
ACt2rpp: Acetate reversible transport via proton symport (periplasm) | Acetate [periplasm] + H+ [periplasm] <-> Acetate [cytosol] + H+ [cytosol] | several | - | - | -
ADEt2rpp: Adenine transport via proton symport (reversible) (periplasm) | Adenine [periplasm] + H+ [periplasm] <-> Adenine [cytosol] + H+ [cytosol] | several | - | BFO_RS11410 | -
ADNt2pp: Adenosine transport in via proton symport (periplasm) | Adenosine [periplasm] + H+ [periplasm] <-> Adenosine [cytosol] + H+ [cytosol] | several | - | BFO_RS07930 | -
ASPt2_3pp: L-asparate transport via proton symport (3 H) (periplasm) | L-Aspartate [periplasm] + 3 H+ [periplasm] -> L-Aspartate [cytosol] + 3 H+ [cytosol] | several | - | BFO_RS00600 | -
BTOHt2rpp: Butanol transport via proton symport (periplasm) | H+ [periplasm] + Butanol [periplasm] <-> H+ [cytosol] + Butanol [cytosol] | several | - | - | -
CO2tpp: CO2 transporter via diffusion (periplasm) | CO2 [periplasm] <-> CO2 [cytosol] | several | - | none (spontaneous) | -
CYTDt2pp: Cytidine transport in via proton symport (periplasm) | Cytidine [periplasm] + H+ [periplasm] <-> Cytidine [cytosol] + H+ [cytosol] | several | - | BFO_RS07930 | -
DADNt2pp: Deoxyadenosine transport in via proton symport (periplasm) | Deoxyadenosine [periplasm] + H+ [periplasm] -> Deoxyadenosine [cytosol] + H+ [cytosol] | several | - | BFO_RS07930 | -
DCYTt2pp: Deoxycytidine transport in via proton symport (periplasm) | Deoxycytidine [periplasm] + H+ [periplasm] -> Deoxycytidine [cytosol] + H+ [cytosol] | several | - | BFO_RS07930 | -
DGSNt2pp: Deoxyguanosine transport in via proton symport (periplasm) | Deoxyguanosine [periplasm] + H+ [periplasm] -> Deoxyguanosine [cytosol] + H+ [cytosol] | several | - | BFO_RS07930 | -
DINSt2pp: Deoxyinosine transport in via proton symport (periplasm) | Deoxyinosine [periplasm] + H+ [periplasm] -> Deoxyinosine [cytosol] + H+ [cytosol] | several | - | BFO_RS07930 | -
DRIBtpp: Deoxy D ribose transport via proton symport periplasm | H+ [periplasm] + Deoxyribose [periplasm] <-> H+ [cytosol] + Deoxyribose [cytosol] | several | - | fucP | -
DURIt2pp: Deoxyuridine transport in via proton symport (periplasm) | Deoxyuridine [periplasm] + H+ [periplasm] -> Deoxyuridine [cytosol] + H+ [cytosol] | several | - | BFO_RS07930 | -
ETOHtrpp: Ethanol reversible transport via diffusion (periplasm) | Ethanol [periplasm] <-> Ethanol [cytosol] | several | - | none (spontaneous) | -
FACOAL40It2pp: Fatty-acid--CoA ligase (isobutanoate transport via vectoral Co-A coupling) | ATP [cytosol] + CoA [cytosol] + H+ [periplasm] + Isobutyrate [periplasm] -> AMP [cytosol] + H+ [cytosol] + Diphosphate [cytosol] + Isobutyryl-CoA [cytosol] | several | - | BFO_RS13190 | -
FACOAL40t2pp: Fatty-acid--CoA ligase (butanoate transport via vectoral Co-A coupling) | ATP [cytosol] + CoA [cytosol] + Butyrate (n-C4:0) [periplasm] + H+ [periplasm] -> AMP [cytosol] + Butanoyl-CoA [cytosol] + H+ [cytosol] + Diphosphate [cytosol] | several | - | BFO_RS13190 | -
FE2Gabcpp: Iron (II) transport via ABC system (GTP) (periplasm) | GTP [cytosol] + H2O [cytosol] + Fe2+ [periplasm] -> Fe2+ [cytosol] + GDP [cytosol] + H+ [cytosol] + Phosphate [cytosol] | several | - | ychF | -
FE3Gabcpp: Iron (III) transport via ABC system (GTP) (periplasm) | GTP [cytosol] + H2O [cytosol] + Fe3+ [periplasm] -> Fe3+ [cytosol] + GDP [cytosol] + H+ [cytosol] + Phosphate [cytosol] | several | - | ychF | -
FEENTER2tpp: Enterochelin transport2 via ABC system periplasm | ATP [cytosol] + Enterochelin [cytosol] + H2O [cytosol] -> ADP [cytosol] + H+ [cytosol] + Phosphate [cytosol] + Enterochelin [periplasm] | several | - | BFO_RS03790 | -
FRUURt2rpp: D-fructuronate transport via proton symport, reversible (periplasm) | D-Fructuronate [periplasm] + H+ [periplasm] <-> D-Fructuronate [cytosol] + H+ [cytosol] | several | - | - | -
FUCtpp: L-fucose transport via proton symport (periplasm) | L-Fucose [periplasm] + H+ [periplasm] <-> L-Fucose [cytosol] + H+ [cytosol] | several | - | fucP | -
FUMt2_3pp: Fumarate transport via proton symport (3 H) (periplasm) | Fumarate [periplasm] + 3 H+ [periplasm] -> Fumarate [cytosol] + 3 H+ [cytosol] | several | - | BFO_RS00600 | -
SUCFUMtpp: Succinate:fumarate antiporter (periplasm) | Succinate [cytosol] + Fumarate [periplasm] <-> Fumarate [cytosol] + Succinate [periplasm] | several | - | BFO_RS00600 | -
SUCCt2_3pp: Succintate transport via proton symport (3 H) (periplasm) | 3 H+ [periplasm] + Succinate [periplasm] -> 3 H+ [cytosol] + Succinate [cytosol] | several | - | BFO_RS00600 | -
SUCCt3pp: Succinate transport out via proton antiport (periplasm) | Succinate [cytosol] + H+ [periplasm] -> H+ [cytosol] + Succinate [periplasm] | several | - | - | -
GALURt2rpp: D-galacturonate transport via proton symport, reversible (periplasm) | D-Galacturonate [periplasm] + H+ [periplasm] <-> D-Galacturonate [cytosol] + H+ [cytosol] | several | - | BFO_RS09965 | -
GLCt2pp: D-glucose transport in via proton symport (periplasm) | D-Glucose [periplasm] + H+ [periplasm] -> D-Glucose [cytosol] + H+ [cytosol] | several | - | BFO_RS04490 | -
GLCURt2rpp: D-glucuronate transport via proton symport, reversible (periplasm) | D-Glucuronate [periplasm] + H+ [periplasm] <-> D-Glucuronate [cytosol] + H+ [cytosol] | several | - | BFO_RS09965 | -
GLYCtpp: Glycerol transport via channel (periplasm) | Glycerol [cytosol] <-> Glycerol [periplasm] | several | - | none (spontaneous) | -
GSNt2pp: Guanosine transport in via proton symport (periplasm) | Guanosine [periplasm] + H+ [periplasm] -> Guanosine [cytosol] + H+ [cytosol] | several | - | BFO_RS07930 | -
GUAt2pp: Guanine transport in via proton symport (periplasm) | Guanine [periplasm] + H+ [periplasm] -> Guanine [cytosol] + H+ [cytosol] | several | - | BFO_RS11410 | -
H2Otpp: H2O transport via diffusion (periplasm) | H2O [periplasm] <-> H2O [cytosol] | several | - | none (spontaneous) | -
H2tpp: Hydrogen transport diffusion (periplasm) | H2 [periplasm] <-> H2 [cytosol] | several | - | none (spontaneous) | -
HEXt2rpp: Hexanoate transport via proton symport, reversible (periplasm) | H+ [periplasm] + Hexanoate (n-C6:0) [periplasm] <-> H+ [cytosol] + Hexanoate (n-C6:0) [cytosol] | several | - | - | -
HXANt2pp: Hypoxanthine transport in via proton symport (periplasm) | H+ [periplasm] + Hypoxanthine [periplasm] -> H+ [cytosol] + Hypoxanthine [cytosol] | several | - | BFO_RS11410 | -
ILEt2rpp: L-isoleucine reversible transport via proton symport (periplasm) | H+ [periplasm] + L-Isoleucine [periplasm] <-> H+ [cytosol] + L-Isoleucine [cytosol] | several | - | - | -
INSt2pp: Inosine transport in via proton symport (periplasm) | H+ [periplasm] + Inosine [periplasm] <-> H+ [cytosol] + Inosine [cytosol] | several | - | BFO_RS07930 | -
K2L4Aabcpp: KDO(2)-lipid IV A transport via ABC system (periplasm) | ATP [cytosol] + H2O [cytosol] + KDO(2)-lipid IV(A) [cytosol] -> ADP [cytosol] + H+ [cytosol] + Phosphate [cytosol] + KDO(2)-lipid IV(A) [periplasm] | several | - | BFO_RS05575 or BFO_RS12810 | -
MALt2_3pp: Malate transport via proton symport (3 H) (periplasm) | 3 H+ [periplasm] + L-Malate [periplasm] -> 3 H+ [cytosol] + L-Malate [cytosol] | several | - | BFO_RS00600 | -
MEOHtrpp: Methanol reversible transport via diffusion (periplasm) | Methanol [periplasm] <-> Methanol [cytosol] | several | - | none (spontaneous) | -
NO3t2pp: Nitrate transport in via proton symport (periplasm) | H+ [periplasm] + Nitrate [periplasm] -> H+ [cytosol] + Nitrate [cytosol] | several | - | - | -
OXFOt4pp: Oxalate:Formate antiporter (periplasm) | Formate [cytosol] + Oxalate [periplasm] <-> Oxalate [cytosol] + Formate [periplasm] | several | - | - | -
PA120abcpp: Phosphatidate transport via ABC system (n-C12:0, periplasm) | ATP [cytosol] + H2O [cytosol] + 1,2-didodecanoyl-sn-glycerol 3-phosphate [cytosol] -> ADP [cytosol] + H+ [cytosol] + Phosphate [cytosol] + 1,2-didodecanoyl-sn-glycerol 3-phosphate [periplasm] | several | - | BFO_RS05575 or BFO_RS12810 | -
PA140abcpp: Phosphatidate transport via ABC system (n-C14:0, periplasm) | ATP [cytosol] + H2O [cytosol] + 1,2-ditetradecanoyl-sn-glycerol 3-phosphate [cytosol] -> ADP [cytosol] + H+ [cytosol] + Phosphate [cytosol] + 1,2-ditetradecanoyl-sn-glycerol 3-phosphate [periplasm] | several | - | BFO_RS05575 or BFO_RS12810 | -
PA141abcpp: Phosphatidate transport via ABC system (n-C14:1, periplasm) | ATP [cytosol] + H2O [cytosol] + 1,2-ditetradec-7-enoyl-sn-glycerol 3-phosphate [cytosol] -> ADP [cytosol] + H+ [cytosol] + Phosphate [cytosol] + 1,2-ditetradec-7-enoyl-sn-glycerol 3-phosphate [periplasm] | several | - | BFO_RS05575 or BFO_RS12810 | -
PA160abcpp: Phosphatidate transport via ABC system (n-C16:0, periplasm) | ATP [cytosol] + H2O [cytosol] + 1,2-dihexadecanoyl-sn-glycerol 3-phosphate [cytosol] -> ADP [cytosol] + H+ [cytosol] + Phosphate [cytosol] + 1,2-dihexadecanoyl-sn-glycerol 3-phosphate [periplasm] | several | - | BFO_RS05575 or BFO_RS12810 | -
PA161abcpp: Phosphatidate transport via ABC system (n-C16:1, periplasm) | ATP [cytosol] + H2O [cytosol] + 1,2-dihexadec-9-enoyl-sn-glycerol 3-phosphate [cytosol] -> ADP [cytosol] + H+ [cytosol] + Phosphate [cytosol] + 1,2-dihexadec-9-enoyl-sn-glycerol 3-phosphate [periplasm] | several | - | BFO_RS05575 or BFO_RS12810 | -
PA180abcpp: Phosphatidate transport via ABC system (n-C18:0, periplasm) | ATP [cytosol] + H2O [cytosol] + 1,2-dioctadecanoyl-sn-glycerol 3-phosphate [cytosol] -> ADP [cytosol] + H+ [cytosol] + Phosphate [cytosol] + 1,2-dioctadecanoyl-sn-glycerol 3-phosphate [periplasm] | several | - | BFO_RS05575 or BFO_RS12810 | -
PA181abcpp: Phosphatidate transport via ABC system (n-C18:1, periplasm) | ATP [cytosol] + H2O [cytosol] + 1,2-dioctadec-11-enoyl-sn-glycerol 3-phosphate [cytosol] -> ADP [cytosol] + H+ [cytosol] + Phosphate [cytosol] + 1,2-dioctadec-11-enoyl-sn-glycerol 3-phosphate [periplasm] | several | - | BFO_RS05575 or BFO_RS12810 | -
PE120abcpp: Phosphatidylethanolamine transport via ABC system (n-C12:0, periplasm) | ATP [cytosol] + H2O [cytosol] + Phosphatidylethanolamine (didodecanoyl, n-C12:0) [cytosol] -> ADP [cytosol] + H+ [cytosol] + Phosphate [cytosol] + Phosphatidylethanolamine (didodecanoyl, n-C12:0) [periplasm] | several | - | BFO_RS05575 or BFO_RS07395 or BFO_RS12810 | -
PE140abcpp: Phosphatidylethanolamine transport via ABC system (n-C14:0, periplasm) | ATP [cytosol] + H2O [cytosol] + Phosphatidylethanolamine (ditetradecanoyl, n-C14:0) [cytosol] -> ADP [cytosol] + H+ [cytosol] + Phosphate [cytosol] + Phosphatidylethanolamine (ditetradecanoyl, n-C14:0) [periplasm] | several | - | BFO_RS05575 or BFO_RS12810 | -
PE141abcpp: Phosphatidylethanolamine transport via ABC system (n-C14:1, periplasm) | ATP [cytosol] + H2O [cytosol] + Phosphatidylethanolamine (ditetradec-7-enoyl, n-C14:1) [cytosol] -> ADP [cytosol] + H+ [cytosol] + Phosphate [cytosol] + Phosphatidylethanolamine (ditetradec-7-enoyl, n-C14:1) [periplasm] | several | - | BFO_RS05575 or BFO_RS12810 | -
PE160abcpp: Phosphatidylethanolamine transport via ABC system (n-C16:0, periplasm) | ATP [cytosol] + H2O [cytosol] + Phosphatidylethanolamine (dihexadecanoyl, n-C16:0) [cytosol] -> ADP [cytosol] + H+ [cytosol] + Phosphate [cytosol] + Phosphatidylethanolamine (dihexadecanoyl, n-C16:0) [periplasm] | several | - | BFO_RS05575 or BFO_RS07395 or BFO_RS12810 | -
PE161abcpp: Phosphatidylethanolamine transport via ABC system (n-C16:1, periplasm) | ATP [cytosol] + H2O [cytosol] + Phosphatidylethanolamine (dihexadec-9enoyl, n-C16:1) [cytosol] -> ADP [cytosol] + H+ [cytosol] + Phosphate [cytosol] + Phosphatidylethanolamine (dihexadec-9enoyl, n-C16:1) [periplasm] | several | - | BFO_RS05575 or BFO_RS07395 or BFO_RS12810 | -
PE180abcpp: Phosphatidylethanolamine transport via ABC system (n-C18:0, periplasm) | ATP [cytosol] + H2O [cytosol] + Phosphatidylethanolamine (dioctadecanoyl, n-C18:0) [cytosol] -> ADP [cytosol] + H+ [cytosol] + Phosphate [cytosol] + Phosphatidylethanolamine (dioctadecanoyl, n-C18:0) [periplasm] | several | - | BFO_RS05575 or BFO_RS07395 or BFO_RS12810 | -
PE181abcpp: Phosphatidylethanolamine transport via ABC system (n-C18:1, periplasm) | ATP [cytosol] + H2O [cytosol] + Phosphatidylethanolamine (dioctadec-11-enoyl, n-C18:1) [cytosol] -> ADP [cytosol] + H+ [cytosol] + Phosphate [cytosol] + Phosphatidylethanolamine (dioctadec-11-enoyl, n-C18:1) [periplasm] | several | - | BFO_RS05575 or BFO_RS07395 or BFO_RS12810 | -
PG120abcpp: Phosphatidylglycerol transport via ABC system (n-C12:0, periplasm) | ATP [cytosol] + H2O [cytosol] + Phosphatidylglycerol (didodecanoyl, n-C12:0) [cytosol] -> ADP [cytosol] + H+ [cytosol] + Phosphate [cytosol] + Phosphatidylglycerol (didodecanoyl, n-C12:0) [periplasm] | several | - | BFO_RS05575 or BFO_RS12810 | -
PG140abcpp: Phosphatidylglycerol transport via ABC system (n-C14:0, periplasm) | ATP [cytosol] + H2O [cytosol] + Phosphatidylglycerol (ditetradecanoyl, n-C14:0) [cytosol] -> ADP [cytosol] + H+ [cytosol] + Phosphate [cytosol] + Phosphatidylglycerol (ditetradecanoyl, n-C14:0) [periplasm] | several | - | BFO_RS05575 or BFO_RS12810 | -
PG141abcpp: Phosphatidylglycerol transport via ABC system (n-C14:1, periplasm) | ATP [cytosol] + H2O [cytosol] + Phosphatidylglycerol (ditetradec-7-enoyl, n-C14:1) [cytosol] -> ADP [cytosol] + H+ [cytosol] + Phosphate [cytosol] + Phosphatidylglycerol (ditetradec-7-enoyl, n-C14:1) [periplasm] | several | - | BFO_RS05575 or BFO_RS12810 | -
PG160abcpp: Phosphatidylglycerol transport via ABC system (n-C16:0, periplasm) | ATP [cytosol] + H2O [cytosol] + Phosphatidylglycerol (dihexadecanoyl, n-C16:0) [cytosol] -> ADP [cytosol] + H+ [cytosol] + Phosphate [cytosol] + Phosphatidylglycerol (dihexadecanoyl, n-C16:0) [periplasm] | several | - | BFO_RS05575 or BFO_RS12810 | -
PG161abcpp: Phosphatidylglycerol transport via ABC system (n-C16:1, periplasm) | ATP [cytosol] + H2O [cytosol] + Phosphatidylglycerol (dihexadec-9-enoyl, n-C16:1) [cytosol] -> ADP [cytosol] + H+ [cytosol] + Phosphate [cytosol] + Phosphatidylglycerol (dihexadec-9-enoyl, n-C16:1) [periplasm] | several | - | BFO_RS05575 or BFO_RS12810 | -
PG180abcpp: Phosphatidylglycerol transport via ABC system (n-C18:0, periplasm) | ATP [cytosol] + H2O [cytosol] + Phosphatidylglycerol (dioctadecanoyl, n-C18:0) [cytosol] -> ADP [cytosol] + H+ [cytosol] + Phosphate [cytosol] + Phosphatidylglycerol (dioctadecanoyl, n-C18:0) [periplasm] | several | - | BFO_RS05575 or BFO_RS12810 | -
PG181abcpp: Phosphatidylglycerol transport via ABC system (n-C18:1, periplasm) | ATP [cytosol] + H2O [cytosol] + Phosphatidylglycerol (dioctadec-11-enoyl, n-C18:1) [cytosol] -> ADP [cytosol] + H+ [cytosol] + Phosphate [cytosol] + Phosphatidylglycerol (dioctadec-11-enoyl, n-C18:1) [periplasm] | several | - | BFO_RS05575 or BFO_RS12810 | -
PGP120abcpp: Phosphatidylglycerophosphate transport via ABC system (n-C12:0, periplasm) | ATP [cytosol] + H2O [cytosol] + Phosphatidylglycerophosphate (didodecanoyl, n-C12:0) [cytosol] -> ADP [cytosol] + H+ [cytosol] + Phosphate [cytosol] + Phosphatidylglycerophosphate (didodecanoyl, n-C12:0) [periplasm] | several | - | BFO_RS05575 or BFO_RS07395 or BFO_RS12810 | -
PGP140abcpp: Phosphatidylglycerophosphate transport via ABC system (n-C14:0, periplasm) | ATP [cytosol] + H2O [cytosol] + Phosphatidylglycerophosphate (ditetradecanoyl, n-C14:0) [cytosol] -> ADP [cytosol] + H+ [cytosol] + Phosphate [cytosol] + Phosphatidylglycerophosphate (ditetradecanoyl, n-C14:0) [periplasm] | several | - | BFO_RS05575 or BFO_RS12810 | -
PGP141abcpp: Phosphatidylglycerophosphate transport via ABC system (n-C14:1, periplasm) | ATP [cytosol] + H2O [cytosol] + Phosphatidylglycerophosphate (ditetradec-7-enoyl, n-C14:1) [cytosol] -> ADP [cytosol] + H+ [cytosol] + Phosphate [cytosol] + Phosphatidylglycerophosphate (ditetradec-7-enoyl, n-C14:1) [periplasm] | several | - | BFO_RS05575 or BFO_RS12810 | -
PGP160abcpp: Phosphatidylglycerophosphate transport via ABC system (n-C16:0, periplasm) | ATP [cytosol] + H2O [cytosol] + Phosphatidylglycerophosphate (dihexadecanoyl, n-C16:0) [cytosol] -> ADP [cytosol] + H+ [cytosol] + Phosphate [cytosol] + Phosphatidylglycerophosphate (dihexadecanoyl, n-C16:0) [periplasm] | several | - | BFO_RS05575 or BFO_RS07395 or BFO_RS12810 | -
PGP161abcpp: Phosphatidylglycerophosphate transport via ABC system (n-C16:1, periplasm) | ATP [cytosol] + H2O [cytosol] + Phosphatidylglycerophosphate (dihexadec-9-enoyl, n-C16:1) [cytosol] -> ADP [cytosol] + H+ [cytosol] + Phosphate [cytosol] + Phosphatidylglycerophosphate (dihexadec-9-enoyl, n-C16:1) [periplasm] | several | - | BFO_RS05575 or BFO_RS07395 or BFO_RS12810 | -
PGP180abcpp: Phosphatidylglycerophosphate transport via ABC system (n-C18:0, periplasm) | ATP [cytosol] + H2O [cytosol] + Phosphatidylglycerophosphate (dioctadecanoyl, n-C18:0) [cytosol] -> ADP [cytosol] + H+ [cytosol] + Phosphate [cytosol] + Phosphatidylglycerophosphate (dioctadecanoyl, n-C18:0) [periplasm] | several | - | BFO_RS05575 or BFO_RS07395 or BFO_RS12810 | -
PGP181abcpp: Phosphatidylglycerophosphate transport via ABC system (n-C18:1, periplasm) | ATP [cytosol] + H2O [cytosol] + Phosphatidylglycerophosphate (dioctadec-11-enoyl, n-C18:1) [cytosol] -> ADP [cytosol] + H+ [cytosol] + Phosphate [cytosol] + Phosphatidylglycerophosphate (dioctadec-11-enoyl, n-C18:1) [periplasm] | several | - | BFO_RS05575 or BFO_RS07395 or BFO_RS12810 | -
PIt7ipp: Phosphate transport in via three Na+ symporter (periplasm) | 3 Sodium [periplasm] + Phosphate [periplasm] -> 3 Sodium [cytosol] + Phosphate [cytosol] | several | - | BFO_RS05035 | -
PPA_1pp: Inorganic diphosphatase (one proton translocation) (periplasm) | H2O [cytosol] + Diphosphate [cytosol] -> 2 Phosphate [cytosol] + H+ [periplasm] | several | 3.6.1.1 | BFO_RS10230 | -
PPAt2pp: H+/Propionate symporter (periplasm) | H+ [periplasm] + Propionate (n-C3:0) [periplasm] -> H+ [cytosol] + Propionate (n-C3:0) [cytosol] | several | - | - | -
PROGLYabcpp: L-Prolinylglycine (Pro-Gly) transport via ABC system (periplasm) | ATP [cytosol] + H2O [cytosol] + L-Prolinylglycine [periplasm] -> ADP [cytosol] + H+ [cytosol] + Phosphate [cytosol] + L-Prolinylglycine [cytosol] | several | - | - | -
PYRt2rpp: Pyruvate reversible transport via proton symport (periplasm) | H+ [periplasm] + Pyruvate [periplasm] <-> H+ [cytosol] + Pyruvate [cytosol] | several | - | - | -
RMNtpp: L-rhamnose transport via proton symport (periplasm) | H+ [periplasm] + L-Rhamnose [periplasm] -> H+ [cytosol] + L-Rhamnose [cytosol] | several | - | BFO_RS00985 | -
SALCHS4abcpp: Salmochelin S4 transport via ABC system periplasm | ATP [cytosol] + H2O [cytosol] + Salmochelin-S4 [cytosol] -> ADP [cytosol] + H+ [cytosol] + Phosphate [cytosol] + Salmochelin-S4 [periplasm] | several | - | BFO_RS03790 | -
TARTRDtpp: D Tartrate facilitated transport periplasm | D-tartrate [periplasm] <-> D-tartrate [cytosol] | several | - | - | -
THMDt2pp: Thymidine transport in via proton symport (periplasm) | H+ [periplasm] + Thymidine [periplasm] <-> H+ [cytosol] + Thymidine [cytosol] | several | - | BFO_RS07930 | -
TOLtpp: Toluene transport via diffusion | Toluene [periplasm] <-> Toluene [cytosol] | several | - | - | -
URAt2pp: Uracil transport in via proton symport (periplasm) | H+ [periplasm] + Uracil [periplasm] -> H+ [cytosol] + Uracil [cytosol] | several | - | uraA | -
URIt2pp: Uridine transport in via proton symport (periplasm) | H+ [periplasm] + Uridine [periplasm] <-> H+ [cytosol] + Uridine [cytosol] | several | - | BFO_RS07930 | -
VALt2rpp: L-valine reversible transport via proton symport (periplasm) | H+ [periplasm] + L-Valine [periplasm] <-> H+ [cytosol] + L-Valine [cytosol] | several | - | - | -
XTSNt2rpp: Xanthosine transport via proton symport (periplasm) | H+ [periplasm] + Xanthosine [periplasm] <-> H+ [cytosol] + Xanthosine [cytosol] | several | - | BFO_RS07930 | -
XYLt2pp: D-xylose transport in via proton symport (periplasm) | H+ [periplasm] + D-Xylose [periplasm] -> H+ [cytosol] + D-Xylose [cytosol] | several | - | xylE or BFO_RS04490 | -

Genes: BFO_RS09590, BFO_RS11410, BFO_RS07930, BFO_RS00600, fucP, BFO_RS13190, ychF, BFO_RS03790, BFO_RS09965, BFO_RS04490, BFO_RS05575, BFO_RS12810, BFO_RS07395, BFO_RS05035, BFO_RS10230, BFO_RS00985, uraA, xylE